De Novo Triacylglycerol Biosynthesis TG(24:0/18:4(6Z,9Z,12Z,15Z)/22:6(4Z,7Z,10Z,13Z,16Z,19Z)) (SMP0170370)

Organism: Rattus norvegicus
Category: Metabolite Pathway / Metabolic
Propagated by homology from SMP0020554

Reactions among these elements:
1. Dihydroxyacetone phosphate + NADH => Glycerol 3-phosphate + NAD; catalysed by Glycerol-3-phosphate dehydrogenase [NAD(+)], cytoplasmic
2. Tetracosanoyl-CoA   + Glycerol 3-phosphate => Coenzyme A + LysoPA(24:0/0:0); catalysed by Glycerol-3-phosphate acyltransferase (Gpat2)
3. LysoPA(24:0/0:0) + Stearidonoyl-CoA => Coenzyme A + PA(24:0/18:4(6Z,9Z,12Z,15Z)); catalysed by 1-Acyl-sn-glycerol-3-phosphate acyltransferase
4. PA(24:0/18:4(6Z,9Z,12Z,15Z)) + Water => DG(24:0/18:4(6Z,9Z,12Z,15Z)/0:0) + Phosphate; catalysed by Phosphatidate phosphatase
5. DG(24:0/18:4(6Z,9Z,12Z,15Z)/0:0) + Docosahexaenoyl-CoA => TG(24:0/18:4(6Z,9Z,12Z,15Z)/22:6(4Z,7Z,10Z,13Z,16Z,19Z)) + Coenzyme A; catalysed by Diacylglycerol O-acyltransferase

Proteins:
Glycerol-3-phosphate dehydrogenase [NAD(+)], cytoplasmic (Gpd1, Q5I0F4)

Metabolites:
Coenzyme A; DG(24:0/18:4(6Z,9Z,12Z,15Z)/0:0); Dihydroxyacetone phosphate; Docosahexaenoyl-CoA; Glycerol 3-phosphate; Hydrogen Ion; LysoPA(24:0/0:0); NAD; NADH; PA(24:0/18:4(6Z,9Z,12Z,15Z)); Phosphate; Stearidonoyl-CoA; Tetracosanoyl-CoA  ; TG(24:0/18:4(6Z,9Z,12Z,15Z)/22:6(4Z,7Z,10Z,13Z,16Z,19Z)); Water

Summary:
A triglyceride (TG, triacylglycerol, TAG, or triacylglyceride) is an ester derived from glycerol and three fatty acids. Triglycerides are the main constituents of body fat in humans and other animals, as well as vegetable fat. They are also present in the blood to enable the bidirectional transference of adipose fat and blood glucose from the liver, and are a major component of human skin oils. (Wikipedia) De novo biosynthesis of triglycerides is also known as the phosphatidic acid pathway, and it is mainly associated with the liver and adipose tissue. All membrane-localized enzymes are coloured dark green in the image. First, dihydroxyacetone phosphate (or glycerone phosphate) from glycolysis is used by the cytosolic enzyme glycerol-3-phosphate dehydrogenase [NAD(+)] to synthesize sn-glycerol 3-phosphate. Second, the mitochondrial outer membrane enzyme glycerol-3-phosphate acyltransferase esterifies an acyl-group to the sn-1 position of sn-glycerol 3-phosphate to form 1-acyl-sn-glycerol 3-phosphate (lysophosphatidic acid or LPA). The next three steps are localized to the endoplasmic reticulum membrane. The enzyme 1-acyl-sn-glycerol-3-phosphate acyltransferase converts LPA into phosphatidic acid (1,2-diacyl-sn-glycerol 3-phosphate) by esterifying an acyl-group to the sn-2 position of the glycerol backbone. Next, magnesium-dependent phosphatidate phosphatase catalyzes the conversion of phosphatidic acid into diacylglycerol. Last, the enzyme diacylglycerol O-acyltransferase synthesizes triacylglycerol from diacylglycerol and a fatty acyl-CoA.

References:
PMID 15057822, PMID 22673903